AGORA2 Bacteroides ovatus CL03T12C18: Steroid metabolism
Organism: Bacteroides ovatus CL03T12C18
3 reactions and 5 genes.

reaction | equation | compartment | EC | gene rule | PMID
DOCTNKI: 11-Deoxycorticosterone ketol-isomerase | 11-deoxycorticosterone <-> 20-Hydroxy-3-oxopregn-4-en-21-al | cytosol | - | WP_004325680.1 or HMPREF1070_RS13520 | -
STS1: Steryl-Sulfatase | 3beta-hydroxyandrost-5-en-17-one 3-sulfate(1-) + Water -> 3beta-hydroxyandrost-5-en-17-one + proton + sulfate | cytosol | 3.1.6.2 | HMPREF1070_RS21845 or HMPREF1070_RS22540 | -
STS2: Steryl-Sulfatase | estrone 3-sulfate(1-) + Water -> Estrone cytosol + proton + sulfate | cytosol | 3.1.6.2 | WP_004303412.1 | -